688246.3 (emmamglass/ProbioticsAndWomensHealth): Citrate cycle (TCA cycle)
Organism: Hallella multisaccharivorax DSM 17128
10 reactions and 14 genes.
The model file names no subsystems; reactions are grouped by the subsystem or pathway that their identifiers have in BiGG, VMH, KEGG or MetaCyc, so a group may be only a fragment of its pathway.
Gene identifiers with a prefix, such as hty:BN2458_PEG0775, appear to be sequence matches in KEGG and can belong to other species.

- Pyruvate + H2CO3 + ATP => Oxaloacetate + ADP + Phosphate + H+ in the cytosol. Pyruvic Carboxylase (EC 6.4.1.1), encoded by hty:BN2458_PEG0775 or pdn:HMPREF9137_2105.
- L-Malate + NAD <=> NADH + Oxaloacetate + H+ in the cytosol. Malate Dehydrogenase (Nad) (EC 1.1.1.299, 1.1.1.37), encoded by pdn:HMPREF9137_0880.
- H2O + Acetyl-CoA + Oxaloacetate => Citrate + CoA + H+ in the cytosol. Citrate Synthase (EC 2.3.3.1, 2.3.3.16, 2.3.3.3), encoded by pdt:Prede_2250.
- Citrate <=> H2O + cis-Aconitate in the cytosol. Aconitate Hydratase (EC 4.2.1.3, 4.2.1.4), encoded by pdt:Prede_2249.
- cis-Aconitate + H2O <=> Isocitrate in the cytosol. Aconitate Hydratase, Cytoplasmic, Putative / Citrate Hydro-Lyase/Aconitase, Putative (EC 4.2.1.3), encoded by pdt:Prede_2249.
- NADP + Isocitrate <=> NADPH + H+ + Oxalosuccinate in the cytosol. Isocitrate:Nadp+ Oxidoreductase (EC 1.1.1.42), encoded by alq:C7Y71_009010.
- Oxalosuccinate + H+ => CO2 + 2-Oxoglutarate in the cytosol. IDH (ambiguous) (EC 1.1.1.42, 4.1.1.-), encoded by alq:C7Y71_009010.
- Succinate + Q <=> Fumarate + QH2 in the cytosol. Complex_II (EC 1.3.5.1), encoded by peo:AS203_11950 or caba:SBC2_75270 or abae:CL176_00560 or peo:AS203_11945 or pdt:Prede_1463.
- L-Malate <=> H2O + Fumarate in the cytosol. Fumarate Hydratase (EC 4.2.1.2), encoded by pdt:Prede_1530.
- ATP + CoA + Succinate <=> Succinyl-CoA + ADP + Phosphate in the cytosol. Succinate Thiokinase (EC 6.2.1.5), encoded by pdn:HMPREF9137_1090 or pmz:HMPREF0659_A5761.

Genes: hty:BN2458_PEG0775, pdn:HMPREF9137_2105, peo:AS203_11950, caba:SBC2_75270, abae:CL176_00560, peo:AS203_11945, pdt:Prede_1463, pdn:HMPREF9137_1090, pmz:HMPREF0659_A5761, pdn:HMPREF9137_0880, pdt:Prede_2250, pdt:Prede_1530, pdt:Prede_2249, alq:C7Y71_009010